One subsystem of The Consensus Genome-Scale Metabolic Model of Yeast (hongzhonglu/digital_cell_course), a genome-scale metabolic model of Saccharomyces cerevisiae S288C: 78 reactions.

reaction | equation | compartment | EC | gene rule | PMID
laurate transport, ER membrane-lipid particle | laurate [endoplasmic reticulum membrane] <=> laurate [lipid particle] | several | - | - | -
myristate transport, ER membrane-lipid particle | myristate [endoplasmic reticulum membrane] <=> myristate [lipid particle] | several | - | - | -
lignoceric acid transport, ER membrane-lipid particle | lignoceric acid [endoplasmic reticulum membrane] <=> lignoceric acid [lipid particle] | several | - | - | -
cerotic acid transport, ER membrane-lipid particle | cerotic acid [endoplasmic reticulum membrane] <=> cerotic acid [lipid particle] | several | - | - | -
TAG (1-16:0, 2-16:1, 3-16:0) transport, ER membrane-lipid particle | triglyceride (1-16:0, 2-16:1, 3-16:0) [endoplasmic reticulum membrane] <=> triglyceride (1-16:0, 2-16:1, 3-16:0) [lipid particle] | several | - | - | -
TAG (1-16:0, 2-16:1, 3-16:1) transport, ER membrane-lipid particle | triglyceride (1-16:0, 2-16:1, 3-16:1) [endoplasmic reticulum membrane] <=> triglyceride (1-16:0, 2-16:1, 3-16:1) [lipid particle] | several | - | - | -
TAG (1-16:0, 2-16:1, 3-18:0) transport, ER membrane-lipid particle | triglyceride (1-16:0, 2-16:1, 3-18:0) [endoplasmic reticulum membrane] <=> triglyceride (1-16:0, 2-16:1, 3-18:0) [lipid particle] | several | - | - | -
TAG (1-16:0, 2-16:1, 3-18:1) transport, ER membrane-lipid particle | triglyceride (1-16:0, 2-16:1, 3-18:1) [endoplasmic reticulum membrane] <=> triglyceride (1-16:0, 2-16:1, 3-18:1) [lipid particle] | several | - | - | -
TAG (1-16:1, 2-16:1, 3-16:0) transport, ER membrane-lipid particle | triglyceride (1-16:1, 2-16:1, 3-16:0) [endoplasmic reticulum membrane] <=> triglyceride (1-16:1, 2-16:1, 3-16:0) [lipid particle] | several | - | - | -
TAG (1-16:1, 2-16:1, 3-16:1) transport, ER membrane-lipid particle | triglyceride (1-16:1, 2-16:1, 3-16:1) [endoplasmic reticulum membrane] <=> triglyceride (1-16:1, 2-16:1, 3-16:1) [lipid particle] | several | - | - | -
TAG (1-16:1, 2-16:1, 3-18:0) transport, ER membrane-lipid particle | triglyceride (1-16:1, 2-16:1, 3-18:0) [endoplasmic reticulum membrane] <=> triglyceride (1-16:1, 2-16:1, 3-18:0) [lipid particle] | several | - | - | -
TAG (1-16:1, 2-16:1, 3-18:1) transport, ER membrane-lipid particle | triglyceride (1-16:1, 2-16:1, 3-18:1) [endoplasmic reticulum membrane] <=> triglyceride (1-16:1, 2-16:1, 3-18:1) [lipid particle] | several | - | - | -
TAG (1-18:0, 2-16:1, 3-16:0) transport, ER membrane-lipid particle | triglyceride (1-18:0, 2-16:1, 3-16:0) [endoplasmic reticulum membrane] <=> triglyceride (1-18:0, 2-16:1, 3-16:0) [lipid particle] | several | - | - | -
TAG (1-18:0, 2-16:1, 3-16:1) transport, ER membrane-lipid particle | triglyceride (1-18:0, 2-16:1, 3-16:1) [endoplasmic reticulum membrane] <=> triglyceride (1-18:0, 2-16:1, 3-16:1) [lipid particle] | several | - | - | -
TAG (1-18:0, 2-16:1, 3-18:0) transport, ER membrane-lipid particle | triglyceride (1-18:0, 2-16:1, 3-18:0) [endoplasmic reticulum membrane] <=> triglyceride (1-18:0, 2-16:1, 3-18:0) [lipid particle] | several | - | - | -
TAG (1-18:0, 2-16:1, 3-18:1) transport, ER membrane-lipid particle | triglyceride (1-18:0, 2-16:1, 3-18:1) [endoplasmic reticulum membrane] <=> triglyceride (1-18:0, 2-16:1, 3-18:1) [lipid particle] | several | - | - | -
TAG (1-18:1, 2-16:1, 3-16:0) transport, ER membrane-lipid particle | triglyceride (1-18:1, 2-16:1, 3-16:0) [endoplasmic reticulum membrane] <=> triglyceride (1-18:1, 2-16:1, 3-16:0) [lipid particle] | several | - | - | -
TAG (1-18:1, 2-16:1, 3-16:1) transport, ER membrane-lipid particle | triglyceride (1-18:1, 2-16:1, 3-16:1) [endoplasmic reticulum membrane] <=> triglyceride (1-18:1, 2-16:1, 3-16:1) [lipid particle] | several | - | - | -
TAG (1-18:1, 2-16:1, 3-18:0) transport, ER membrane-lipid particle | triglyceride (1-18:1, 2-16:1, 3-18:0) [endoplasmic reticulum membrane] <=> triglyceride (1-18:1, 2-16:1, 3-18:0) [lipid particle] | several | - | - | -
TAG (1-18:1, 2-16:1, 3-18:1) transport, ER membrane-lipid particle | triglyceride (1-18:1, 2-16:1, 3-18:1) [endoplasmic reticulum membrane] <=> triglyceride (1-18:1, 2-16:1, 3-18:1) [lipid particle] | several | - | - | -
TAG (1-16:0, 2-18:1, 3-16:0) transport, ER membrane-lipid particle | triglyceride (1-16:0, 2-18:1, 3-16:0) [endoplasmic reticulum membrane] <=> triglyceride (1-16:0, 2-18:1, 3-16:0) [lipid particle] | several | - | - | -
TAG (1-16:0, 2-18:1, 3-16:1) transport, ER membrane-lipid particle | triglyceride (1-16:0, 2-18:1, 3-16:1) [endoplasmic reticulum membrane] <=> triglyceride (1-16:0, 2-18:1, 3-16:1) [lipid particle] | several | - | - | -
TAG (1-16:0, 2-18:1, 3-18:0) transport, ER membrane-lipid particle | triglyceride (1-16:0, 2-18:1, 3-18:0) [endoplasmic reticulum membrane] <=> triglyceride (1-16:0, 2-18:1, 3-18:0) [lipid particle] | several | - | - | -
TAG (1-16:0, 2-18:1, 3-18:1) transport, ER membrane-lipid particle | triglyceride (1-16:0, 2-18:1, 3-18:1) [endoplasmic reticulum membrane] <=> triglyceride (1-16:0, 2-18:1, 3-18:1) [lipid particle] | several | - | - | -
TAG (1-16:1, 2-18:1, 3-16:0) transport, ER membrane-lipid particle | triglyceride (1-16:1, 2-18:1, 3-16:0) [endoplasmic reticulum membrane] <=> triglyceride (1-16:1, 2-18:1, 3-16:0) [lipid particle] | several | - | - | -
TAG (1-16:1, 2-18:1, 3-16:1) transport, ER membrane-lipid particle | triglyceride (1-16:1, 2-18:1, 3-16:1) [endoplasmic reticulum membrane] <=> triglyceride (1-16:1, 2-18:1, 3-16:1) [lipid particle] | several | - | - | -
TAG (1-16:1, 2-18:1, 3-18:0) transport, ER membrane-lipid particle | triglyceride (1-16:1, 2-18:1, 3-18:0) [endoplasmic reticulum membrane] <=> triglyceride (1-16:1, 2-18:1, 3-18:0) [lipid particle] | several | - | - | -
TAG (1-16:1, 2-18:1, 3-18:1) transport, ER membrane-lipid particle | triglyceride (1-16:1, 2-18:1, 3-18:1) [endoplasmic reticulum membrane] <=> triglyceride (1-16:1, 2-18:1, 3-18:1) [lipid particle] | several | - | - | -
TAG (1-18:0, 2-18:1, 3-16:0) transport, ER membrane-lipid particle | triglyceride (1-18:0, 2-18:1, 3-16:0) [endoplasmic reticulum membrane] <=> triglyceride (1-18:0, 2-18:1, 3-16:0) [lipid particle] | several | - | - | -
TAG (1-18:0, 2-18:1, 3-16:1) transport, ER membrane-lipid particle | triglyceride (1-18:0, 2-18:1, 3-16:1) [endoplasmic reticulum membrane] <=> triglyceride (1-18:0, 2-18:1, 3-16:1) [lipid particle] | several | - | - | -
TAG (1-18:0, 2-18:1, 3-18:0) transport, ER membrane-lipid particle | triglyceride (1-18:0, 2-18:1, 3-18:0) [endoplasmic reticulum membrane] <=> triglyceride (1-18:0, 2-18:1, 3-18:0) [lipid particle] | several | - | - | -
TAG (1-18:0, 2-18:1, 3-18:1) transport, ER membrane-lipid particle | triglyceride (1-18:0, 2-18:1, 3-18:1) [endoplasmic reticulum membrane] <=> triglyceride (1-18:0, 2-18:1, 3-18:1) [lipid particle] | several | - | - | -
TAG (1-18:1, 2-18:1, 3-16:0) transport, ER membrane-lipid particle | triglyceride (1-18:1, 2-18:1, 3-16:0) [endoplasmic reticulum membrane] <=> triglyceride (1-18:1, 2-18:1, 3-16:0) [lipid particle] | several | - | - | -
TAG (1-18:1, 2-18:1, 3-16:1) transport, ER membrane-lipid particle | triglyceride (1-18:1, 2-18:1, 3-16:1) [endoplasmic reticulum membrane] <=> triglyceride (1-18:1, 2-18:1, 3-16:1) [lipid particle] | several | - | - | -
TAG (1-18:1, 2-18:1, 3-18:0) transport, ER membrane-lipid particle | triglyceride (1-18:1, 2-18:1, 3-18:0) [endoplasmic reticulum membrane] <=> triglyceride (1-18:1, 2-18:1, 3-18:0) [lipid particle] | several | - | - | -
TAG (1-18:1, 2-18:1, 3-18:1) transport, ER membrane-lipid particle | triglyceride (1-18:1, 2-18:1, 3-18:1) [endoplasmic reticulum membrane] <=> triglyceride (1-18:1, 2-18:1, 3-18:1) [lipid particle] | several | - | - | -
episterol transport, ER membrane-lipid particle | episterol [endoplasmic reticulum membrane] <=> episterol [lipid particle] | several | - | - | -
fecosterol transport, ER membrane-lipid particle | fecosterol [endoplasmic reticulum membrane] <=> fecosterol [lipid particle] | several | - | - | -
lanosterol transport, ER membrane-lipid particle | lanosterol [endoplasmic reticulum membrane] <=> lanosterol [lipid particle] | several | - | - | -
zymosterol transport, ER membrane-lipid particle | zymosterol [endoplasmic reticulum membrane] <=> zymosterol [lipid particle] | several | - | - | -
ergosteryl palmitoleate transport, ER membrane-lipid particle | ergosteryl palmitoleate [endoplasmic reticulum membrane] <=> ergosteryl palmitoleate [lipid particle] | several | - | - | -
ergosteryl oleate transport, ER membrane-lipid particle | ergosteryl oleate [endoplasmic reticulum membrane] <=> ergosteryl oleate [lipid particle] | several | - | - | -
episteryl palmitoleate transport, ER membrane-lipid particle | episteryl palmitoleate [endoplasmic reticulum membrane] <=> episteryl palmitoleate [lipid particle] | several | - | - | -
episteryl oleate transport, ER membrane-lipid particle | episteryl oleate [endoplasmic reticulum membrane] <=> episteryl oleate [lipid particle] | several | - | - | -
fecosteryl palmitoleate transport, ER membrane-lipid particle | fecosteryl palmitoleate [endoplasmic reticulum membrane] <=> fecosteryl palmitoleate [lipid particle] | several | - | - | -
fecosteryl oleate transport, ER membrane-lipid particle | fecosteryl oleate [endoplasmic reticulum membrane] <=> fecosteryl oleate [lipid particle] | several | - | - | -
lanosteryl palmitoleate transport, ER membrane-lipid particle | lanosteryl palmitoleate [endoplasmic reticulum membrane] <=> lanosteryl palmitoleate [lipid particle] | several | - | - | -
lanosteryl oleate transport, ER membrane-lipid particle | lanosteryl oleate [endoplasmic reticulum membrane] <=> lanosteryl oleate [lipid particle] | several | - | - | -
zymosteryl palmitoleate transport, ER membrane-lipid particle | zymosteryl palmitoleate [endoplasmic reticulum membrane] <=> zymosteryl palmitoleate [lipid particle] | several | - | - | -
zymosteryl oleate transport, ER membrane-lipid particle | zymosteryl oleate [endoplasmic reticulum membrane] <=> zymosteryl oleate [lipid particle] | several | - | - | -
phosphatidylcholine (1-16:0, 2-16:1) transport, ER membrane-lipid particle | phosphatidylcholine (1-16:0, 2-16:1) [endoplasmic reticulum membrane] <=> phosphatidylcholine (1-16:0, 2-16:1) [lipid particle] | several | - | - | -
phosphatidylcholine (1-16:1, 2-16:1) transport, ER membrane-lipid particle | phosphatidylcholine (1-16:1, 2-16:1) [endoplasmic reticulum membrane] <=> phosphatidylcholine (1-16:1, 2-16:1) [lipid particle] | several | - | - | -
phosphatidylcholine (1-18:0, 2-16:1) transport, ER membrane-lipid particle | phosphatidylcholine (1-18:0, 2-16:1) [endoplasmic reticulum membrane] <=> phosphatidylcholine (1-18:0, 2-16:1) [lipid particle] | several | - | - | -
phosphatidylcholine (1-18:1, 2-16:1) transport, ER membrane-lipid particle | phosphatidylcholine (1-18:1, 2-16:1) [endoplasmic reticulum membrane] <=> phosphatidylcholine (1-18:1, 2-16:1) [lipid particle] | several | - | - | -
phosphatidylcholine (1-16:0, 2-18:1) transport, ER membrane-lipid particle | phosphatidylcholine (1-16:0, 2-18:1) [endoplasmic reticulum membrane] <=> phosphatidylcholine (1-16:0, 2-18:1) [lipid particle] | several | - | - | -
phosphatidylcholine (1-16:1, 2-18:1) transport, ER membrane-lipid particle | phosphatidylcholine (1-16:1, 2-18:1) [endoplasmic reticulum membrane] <=> phosphatidylcholine (1-16:1, 2-18:1) [lipid particle] | several | - | - | -
phosphatidylcholine (1-18:0, 2-18:1) transport, ER membrane-lipid particle | phosphatidylcholine (1-18:0, 2-18:1) [endoplasmic reticulum membrane] <=> phosphatidylcholine (1-18:0, 2-18:1) [lipid particle] | several | - | - | -
phosphatidylcholine (1-18:1, 2-18:1) transport, ER membrane-lipid particle | phosphatidylcholine (1-18:1, 2-18:1) [endoplasmic reticulum membrane] <=> phosphatidylcholine (1-18:1, 2-18:1) [lipid particle] | several | - | - | -
phosphatidylethanolamine (1-16:0, 2-16:1) transport, ER membrane-lipid particle | phosphatidylethanolamine (1-16:0, 2-16:1) [endoplasmic reticulum membrane] <=> phosphatidylethanolamine (1-16:0, 2-16:1) [lipid particle] | several | - | - | -
phosphatidylethanolamine (1-16:1, 2-16:1) transport, ER membrane-lipid particle | phosphatidylethanolamine (1-16:1, 2-16:1) [endoplasmic reticulum membrane] <=> phosphatidylethanolamine (1-16:1, 2-16:1) [lipid particle] | several | - | - | -
phosphatidylethanolamine (1-18:0, 2-16:1) transport, ER membrane-lipid particle | phosphatidylethanolamine (1-18:0, 2-16:1) [endoplasmic reticulum membrane] <=> phosphatidylethanolamine (1-18:0, 2-16:1) [lipid particle] | several | - | - | -
phosphatidylethanolamine (1-18:1, 2-16:1) transport, ER membrane-lipid particle | phosphatidylethanolamine (1-18:1, 2-16:1) [endoplasmic reticulum membrane] <=> phosphatidylethanolamine (1-18:1, 2-16:1) [lipid particle] | several | - | - | -
phosphatidylethanolamine (1-16:0, 2-18:1) transport, ER membrane-lipid particle | phosphatidylethanolamine (1-16:0, 2-18:1) [endoplasmic reticulum membrane] <=> phosphatidylethanolamine (1-16:0, 2-18:1) [lipid particle] | several | - | - | -
phosphatidylethanolamine (1-16:1, 2-18:1) transport, ER membrane-lipid particle | phosphatidylethanolamine (1-16:1, 2-18:1) [endoplasmic reticulum membrane] <=> phosphatidylethanolamine (1-16:1, 2-18:1) [lipid particle] | several | - | - | -
phosphatidylethanolamine (1-18:0, 2-18:1) transport, ER membrane-lipid particle | phosphatidylethanolamine (1-18:0, 2-18:1) [endoplasmic reticulum membrane] <=> phosphatidylethanolamine (1-18:0, 2-18:1) [lipid particle] | several | - | - | -
phosphatidylethanolamine (1-18:1, 2-18:1) transport, ER membrane-lipid particle | phosphatidylethanolamine (1-18:1, 2-18:1) [endoplasmic reticulum membrane] <=> phosphatidylethanolamine (1-18:1, 2-18:1) [lipid particle] | several | - | - | -
1-acylglycerophosphocholine (16:0) transport, ER membrane-lipid particle | 1-acylglycerophosphocholine (16:0) [endoplasmic reticulum membrane] <=> 1-acylglycerophosphocholine (16:0) [lipid particle] | several | - | - | -
1-acylglycerophosphocholine (16:1) transport, ER membrane-lipid particle | 1-acylglycerophosphocholine (16:1) [endoplasmic reticulum membrane] <=> 1-acylglycerophosphocholine (16:1) [lipid particle] | several | - | - | -
1-acylglycerophosphocholine (18:0) transport, ER membrane-lipid particle | 1-acylglycerophosphocholine (18:0) [endoplasmic reticulum membrane] <=> 1-acylglycerophosphocholine (18:0) [lipid particle] | several | - | - | -
1-acylglycerophosphocholine (18:1) transport, ER membrane-lipid particle | 1-acylglycerophosphocholine (18:1) [endoplasmic reticulum membrane] <=> 1-acylglycerophosphocholine (18:1) [lipid particle] | several | - | - | -
1-acylglycerophosphoethanolamine (16:0) transport, ER membrane-lipid particle | 1-acylglycerophosphoethanolamine (16:0) [endoplasmic reticulum membrane] <=> 1-acylglycerophosphoethanolamine (16:0) [lipid particle] | several | - | - | -
1-acylglycerophosphoethanolamine (16:1) transport, ER membrane-lipid particle | 1-acylglycerophosphoethanolamine (16:1) [endoplasmic reticulum membrane] <=> 1-acylglycerophosphoethanolamine (16:1) [lipid particle] | several | - | - | -
1-acylglycerophosphoethanolamine (18:0) transport, ER membrane-lipid particle | 1-acylglycerophosphoethanolamine (18:0) [endoplasmic reticulum membrane] <=> 1-acylglycerophosphoethanolamine (18:0) [lipid particle] | several | - | - | -
1-acylglycerophosphoethanolamine (18:1) transport, ER membrane-lipid particle | 1-acylglycerophosphoethanolamine (18:1) [endoplasmic reticulum membrane] <=> 1-acylglycerophosphoethanolamine (18:1) [lipid particle] | several | - | - | -
phosphatidate (1-16:0, 2-18:1) transport, lipid particle-ER membrane | phosphatidate (1-16:0, 2-18:1) [lipid particle] <=> phosphatidate (1-16:0, 2-18:1) [endoplasmic reticulum membrane] | several | - | - | -
phosphatidate (1-16:1, 2-18:1) transport, lipid particle-ER membrane | phosphatidate (1-16:1, 2-18:1) [lipid particle] <=> phosphatidate (1-16:1, 2-18:1) [endoplasmic reticulum membrane] | several | - | - | -
phosphatidate (1-18:0, 2-18:1) transport, lipid particle-ER membrane | phosphatidate (1-18:0, 2-18:1) [lipid particle] <=> phosphatidate (1-18:0, 2-18:1) [endoplasmic reticulum membrane] | several | - | - | -
phosphatidate (1-18:1, 2-18:1) transport, lipid particle-ER membrane | phosphatidate (1-18:1, 2-18:1) [lipid particle] <=> phosphatidate (1-18:1, 2-18:1) [endoplasmic reticulum membrane] | several | - | - | -

Subsystem: Transport [erm, lp]